One subsystem of Salmonella enterica subsp. enterica serovar Typhimurium str. LT2 (cnapy-org/metabolic-pathway-maps), a genome-scale metabolic model of Salmonella enterica subsp. enterica serovar Typhimurium str. LT2: 135 reactions and 83 genes.

1. Aerobactin reductase
   2 Aerobactin + FADH2 → 2 Aerobactin minus Fe3 + FAD + 2 Fe2+ + 2 H+  (cytosol)

2. Aerobactin secretion (to periplasm)
   Aerobactin minus Fe3 [cytosol] + H+ [periplasm] → Aerobactin minus Fe3 [periplasm] + H+ [cytosol]

3. Aerobactin reductase
   2 Aerobactin + Reduced FMN → 2 Aerobactin minus Fe3 + 2 Fe2+ + FMN + 2 H+  (cytosol)

4. Aerobactin reductase
   2 Aerobactin + Reduced riboflavin → 2 Aerobactin minus Fe3 + 2 Fe2+ + 2 H+ + Riboflavin  (cytosol)

5. Aerobactin Fe-loading reaction (spontaneous)
   Aerobactin minus Fe3 + Fe3+ → Aerobactin  (extracellular space)
   Genes: none (spontaneous)

6. Calcium (Ca+2) transport out via proton antiport (periplasm)
   Calcium [cytosol] + H+ [periplasm] → Calcium [periplasm] + H+ [cytosol]
   Genes: chaA [STM1771]

7. Calcium / sodium antiporter (1:1)
   Calcium [cytosol] + Sodium [periplasm] ⇌ Calcium [periplasm] + Sodium [cytosol]
   Genes: yrbG [STM3314]

8. Chloride transport out via proton antiport (2:1) (periplasm)
   2 Chloride [periplasm] + H+ [cytosol] → 2 Chloride [cytosol] + H+ [periplasm]
   Genes: yadQ [STM0203] or STM1490

9. Coprogen(Fe(III)) reductase
   2 Coprogen + FADH2 → 2 Coprogen unloaded (no Fe(III)) + FAD + 2 Fe2+ + 2 H+  (cytosol)

10. Coprogen unloaded secretion
   Coprogen unloaded (no Fe(III)) [cytosol] + H+ [periplasm] → Coprogen unloaded (no Fe(III)) [periplasm] + H+ [cytosol]

11. Coprogen unloaded secretion (extracellular)
   Coprogen unloaded (no Fe(III)) [periplasm] + H+ [periplasm] → Coprogen unloaded (no Fe(III)) [extracellular space] + H+ [cytosol]

12. Coprogen Fe-loading reaction (spontaneaous)
   Coprogen unloaded (no Fe(III)) + Fe3+ → Coprogen  (extracellular space)
   Genes: none (spontaneous)

13. Coprogen(Fe(III)) reductase
   2 Coprogen + Reduced FMN → 2 Coprogen unloaded (no Fe(III)) + 2 Fe2+ + FMN + 2 H+  (cytosol)

14. Coprogen(Fe(III)) reductase
   2 Coprogen + Reduced riboflavin → 2 Coprogen unloaded (no Fe(III)) + 2 Fe2+ + 2 H+ + Riboflavin  (cytosol)

15. Copper (Cu +1) ABC transporter (periplasm), EC 3.6.3.54
   ATP [cytosol] + Cu+ [cytosol] + H2O [cytosol] → ADP [cytosol] + Cu+ [periplasm] + H+ [cytosol] + Phosphate [cytosol]
   Genes: copA [STM0498]

16. Cuprous Oxidase (Cu+1), EC 1.16.3
   4 Cu+ + 4 H+ + O2 → 4 Cu2+ + 2 H2O  (periplasm)
   Genes: cueO [STM0168]

17. Copper transport in via permease (no H+)
   Cu2+ [periplasm] → Cu2+ [cytosol]
   Genes: ygiE [STM3190]

18. Copper (Cu+2) ABC transporter (periplasm), EC 3.6.3, 3.6.3.4
   ATP [cytosol] + Cu2+ [cytosol] + H2O [cytosol] → ADP [cytosol] + Cu2+ [periplasm] + H+ [cytosol] + Phosphate [cytosol]
   Genes: zntA [STM3576]

19. Gold Au 1 ABC transporter periplasm
   ATP [cytosol] + Gold-Au [cytosol] + H2O [cytosol] → ADP [cytosol] + Gold-Au [periplasm] + H+ [cytosol] + Phosphate [cytosol]
   Genes: STM0353

20. Cyanide sulfurtransferase (periplasmic), EC 2.8.1.1
   Hydrogen cyanide + Thiosulfate → H+ + Sulfite + Thiocyanate  (periplasm)
   Genes: pspE [STM1686]

21. Iron (II) transport in via proton symport (periplasm)
   Fe2+ [periplasm] + H+ [periplasm] → Fe2+ [cytosol] + H+ [cytosol]
   Genes: mntH [STM2408]

22. Iron (+2) transport in via permease (no H+)
   Fe2+ [periplasm] → Fe2+ [cytosol]
   Genes: ygiE [STM3190]

23. Ferric 2,3-dihydroxybenzoylserine transport via ABC system (periplasm)
   ATP [cytosol] + Ferric 2,3-dihydroxybenzoylserine [periplasm] + H2O [cytosol] → ADP [cytosol] + Ferric 2,3-dihydroxybenzoylserine [cytosol] + H+ [cytosol] + Phosphate [cytosol]
   Genes: fepD [STM0592] and fepB [STM0594] and fepC [STM0590] and fepG [STM0591]

24. Release of Fe(III) from ferric 2,3-dihydroxybenzoylserine
   Ferric 2,3-dihydroxybenzoylserine → 2,3-dihydroxybenzoylserine + Fe3+  (cytosol)

25. Ferrichrome transport via ABC system (periplasm), EC 3.6.3.34
   ATP [cytosol] + Ferrichrome [periplasm] + H2O [cytosol] → ADP [cytosol] + Ferrichrome [cytosol] + H+ [cytosol] + Phosphate [cytosol]
   Genes: fhuC [STM0192] and fhuB [STM0194] and fhuD [STM0193]

26. Ferrichrome reductase
   FADH2 + 2 Ferrichrome → FAD + 2 Fe2+ + 2 Ferrichrome minus Fe(III) + 2 H+  (cytosol)

27. Ferrichrome (minus Fe) secretion (to periplasm)
   Ferrichrome minus Fe(III) [cytosol] + H+ [periplasm] → Ferrichrome minus Fe(III) [periplasm] + H+ [cytosol]

28. Ferrichrome (minus Fe) secretion (to extracellular)
   Ferrichrome minus Fe(III) [periplasm] + H+ [periplasm] → Ferrichrome minus Fe(III) [extracellular space] + H+ [cytosol]

29. Ferrichrome Fe(III)-loading reaction (spontaneous)
   Fe3+ + Ferrichrome minus Fe(III) → Ferrichrome  (extracellular space)
   Genes: none (spontaneous)

30. Ferrichrome reductase
   2 Ferrichrome + Reduced FMN → 2 Fe2+ + 2 Ferrichrome minus Fe(III) + FMN + 2 H+  (cytosol)

31. Ferrichrome reductase
   2 Ferrichrome + Reduced riboflavin → 2 Fe2+ + 2 Ferrichrome minus Fe(III) + 2 H+ + Riboflavin  (cytosol)

32. Fe-enterobactin transport via ABC system (periplasm), EC 3.6.3.34
   ATP [cytosol] + Fe-enterobactin [periplasm] + H2O [cytosol] → ADP [cytosol] + Fe-enterobactin [cytosol] + H+ [cytosol] + Phosphate [cytosol]
   Genes: fepD [STM0592] and fepB [STM0594] and fepC [STM0590] and fepG [STM0591]

33. Fe-enterobactin reduction (Fe(III)-unloading)
   FADH2 + 2 Fe-enterobactin → 2 Enterochelin + FAD + 2 Fe2+ + 2 H+  (cytosol)
   Genes: fes [STM0586]

34. Enterobactin hydrolase
   Enterochelin + H2O → 2-3-dihydroxybenzoylserine trimer  (cytosol)
   Genes: iroD [STM2775] or fes [STM0586]

35. 23DHBS polymer hydrolase
   2-3-dihydroxybenzoylserine trimer + H2O → 2-3-dihydroxybenzoylserine dimer + 2,3-dihydroxybenzoylserine  (cytosol)
   Genes: iroD [STM2775] or fes [STM0586]

36. 23DHBS polymer hydrolase
   2-3-dihydroxybenzoylserine dimer + H2O → 2 2,3-dihydroxybenzoylserine  (cytosol)
   Genes: iroD [STM2775] or fes [STM0586]

37. Glycosyl transferase
   Enterochelin + UDPglucose → Enterobactin monoglycosylated + H+ + UDP  (cytosol)
   Genes: iroB [STM2773]

38. Glycosyl transferase
   Enterobactin monoglycosylated + UDPglucose → H+ + Salmochelin-S4 + UDP  (cytosol)
   Genes: iroB [STM2773]

39. Fe-enterobactin reduction (Fe(III)-unloading)
   2 Fe-enterobactin + Reduced FMN → 2 Enterochelin + 2 Fe2+ + FMN + 2 H+  (cytosol)
   Genes: fes [STM0586]

40. Fe-enterobactin reduction (Fe(III)-unloading)
   2 Fe-enterobactin + Reduced riboflavin → 2 Enterochelin + 2 Fe2+ + 2 H+ + Riboflavin  (cytosol)
   Genes: fes [STM0586]

41. Ferroxamine transport via ABC system (periplasm)
   ATP [cytosol] + Ferroxamine [periplasm] + H2O [cytosol] → ADP [cytosol] + Ferroxamine [cytosol] + H+ [cytosol] + Phosphate [cytosol]
   Genes: fhuC [STM0192] and fhuB [STM0194] and fhuD [STM0193]

42. Ferroxamine reductase
   FADH2 + 2 Ferroxamine → FAD + 2 Fe2+ + 2 Ferroxamine minus Fe(3) + 2 H+  (cytosol)
   Genes: ubiB [STM3979]

43. Ferroxamine (minus Fe3) secretion (to periplasm)
   Ferroxamine minus Fe(3) [cytosol] + H+ [periplasm] → Ferroxamine minus Fe(3) [periplasm] + H+ [cytosol]

44. Ferroxamine (minus Fe3) secretion (to extracellular)
   Ferroxamine minus Fe(3) [periplasm] + H+ [periplasm] → Ferroxamine minus Fe(3) [extracellular space] + H+ [cytosol]

45. Ferroxamine Fe3-loading reaction (spontaneous)
   Fe3+ + Ferroxamine minus Fe(3) → Ferroxamine  (extracellular space)
   Genes: none (spontaneous)

46. Ferroxamine reductase
   2 Ferroxamine + Reduced FMN → 2 Fe2+ + 2 Ferroxamine minus Fe(3) + FMN + 2 H+  (cytosol)
   Genes: ubiB [STM3979]

47. Ferroxamine reductase
   2 Ferroxamine + Reduced riboflavin → 2 Fe2+ + 2 Ferroxamine minus Fe(3) + 2 H+ + Riboflavin  (cytosol)
   Genes: ubiB [STM3979]

48. Ferroxidase, EC 1.16.3.1
   4 Fe2+ + 4 H+ + O2 → 4 Fe3+ + 2 H2O  (periplasm)
   Genes: cueO [STM0168]

49. Hydrogen sulfide oxidation
   Hydrogen sulfide + 2 O2 → 2 H+ + Sulfate  (cytosol)

50. Mercury (Hg+2) ABC transporter (periplasm)
   ATP [cytosol] + H2O [cytosol] + Hg2+ [cytosol] → ADP [cytosol] + H+ [cytosol] + Hg2+ [periplasm] + Phosphate [cytosol]
   Genes: zntA [STM3576]

51. Magnesium (Mg+2) transport in/out via proton antiport (periplasm)
   2 H+ [cytosol] + Magnesium [periplasm] ⇌ 2 H+ [periplasm] + Magnesium [cytosol]

52. Magnesium (+2) transport in via diffusion
   Magnesium [periplasm] → Magnesium [cytosol]
   Genes: corA [STM3952]

53. Molybdate transport via ABC system (periplasm), EC 3.6.3.29
   ATP [cytosol] + H2O [cytosol] + Molybdate [periplasm] → ADP [cytosol] + H+ [cytosol] + Molybdate [cytosol] + Phosphate [cytosol]
   Genes: (modB [STM0782] and modA [STM0781] and modC [STM0783]) or (cysU [STM2443] and cysA [STM2441] and cysP [STM2444] and cysW [STM2442]) or (cysW [STM2442] and cysA [STM2441] and cysU [STM2443] and sbp [STM4063])

54. Nitrious oxide transport (diffusion)
   Nitrous oxide [periplasm] ⇌ Nitrous oxide [cytosol]
   Genes: none (spontaneous)

55. Sodium proton antiporter (H:NA is 1.5) (periplasm)
   3 H+ [periplasm] + 2 Sodium [cytosol] → 3 H+ [cytosol] + 2 Sodium [periplasm]
   Genes: nhaB [STM1806]

56. Sodium proton antiporter (H:NA is 2) (periplasm)
   2 H+ [periplasm] + Sodium [cytosol] → 2 H+ [cytosol] + Sodium [periplasm]
   Genes: nhaA [STM0039]

57. Ammonia reversible transport (periplasm)
   Ammonium [periplasm] ⇌ Ammonium [cytosol]
   Genes: amtB [STM0463] (can also be spontaneous)

58. NO transport (diffusion)
   Nitric oxide [periplasm] ⇌ Nitric oxide [cytosol]
   Genes: none (spontaneous)

59. O2 transport via diffusion (periplasm)
   O2 [periplasm] ⇌ O2 [cytosol]
   Genes: none (spontaneous)

60. Phosphate reversible transport via symport (periplasm)
   H+ [periplasm] + Phosphate [periplasm] ⇌ H+ [cytosol] + Phosphate [cytosol]
   Genes: pitA [STM3589]

61. Phosphate transport via ABC system (uptake, periplasm), EC 3.6.3.27
   ATP [cytosol] + H2O [cytosol] + Phosphate [periplasm] → ADP [cytosol] + H+ [cytosol] + 2 Phosphate [cytosol]
   Genes: pstC [STM3856] and pstA [STM3855] and pstB [STM3854] and pstS [STM3857]

62. SO2 transport via diffusion (periplasm)
   Sulfur dioxide [periplasm] ⇌ Sulfur dioxide [cytosol]
   Genes: none (spontaneous)

63. Sulfate transport via ABC system (periplasm), EC 3.6.3.25
   ATP [cytosol] + H2O [cytosol] + Sulfate [periplasm] → ADP [cytosol] + H+ [cytosol] + Phosphate [cytosol] + Sulfate [cytosol]
   Genes: (modB [STM0782] and modA [STM0781] and modC [STM0783]) or (cysW [STM2442] and cysA [STM2441] and cysU [STM2443] and sbp [STM4063]) or (cysU [STM2443] and cysA [STM2441] and cysP [STM2444] and cysW [STM2442])

64. Thiosulfate transport via ABC system (periplasm), EC 3.6.3.25
   ATP [cytosol] + H2O [cytosol] + Thiosulfate [periplasm] → ADP [cytosol] + H+ [cytosol] + Phosphate [cytosol] + Thiosulfate [cytosol]
   Genes: (cysU [STM2443] and cysA [STM2441] and cysP [STM2444] and cysW [STM2442]) or (cysW [STM2442] and cysA [STM2441] and cysU [STM2443] and sbp [STM4063])

65. Tungstate transport via ABC system (periplasm), EC 3.6.3.55
   ATP [cytosol] + H2O [cytosol] + Tungstate [periplasm] → ADP [cytosol] + H+ [cytosol] + Phosphate [cytosol] + Tungstate [cytosol]
   Genes: modB [STM0782] and modA [STM0781] and modC [STM0783]

66. Salmochelin S4 Fe III transport via ABC system periplasm
   ATP [cytosol] + H2O [cytosol] + Salmochelin-S4-Fe-III [periplasm] → ADP [cytosol] + H+ [cytosol] + Phosphate [cytosol] + Salmochelin-S4-Fe-III [cytosol]
   Genes: fepD [STM0592] and fepB [STM0594] and fepC [STM0590] and fepG [STM0591]

67. Salmochelin S4 Fe III reduction Fe III unloading
   FADH2 + 2 Salmochelin-S4-Fe-III → FAD + 2 Fe2+ + 2 H+ + 2 Salmochelin-S4  (cytosol)
   Genes: iroD [STM2775]

68. Salmochelin S4 Fe III reduction Fe III unloading
   Reduced FMN + 2 Salmochelin-S4-Fe-III → 2 Fe2+ + FMN + 2 H+ + 2 Salmochelin-S4  (cytosol)
   Genes: iroD [STM2775]

69. Salmochelin S4 Fe III reduction Fe III unloading
   Reduced riboflavin + 2 Salmochelin-S4-Fe-III → 2 Fe2+ + 2 H+ + Riboflavin + 2 Salmochelin-S4  (cytosol)
   Genes: iroD [STM2775]

70. Salmochelin S4 transport secretion periplasm
   H+ [periplasm] + Salmochelin-S4 [periplasm] → H+ [cytosol] + Salmochelin-S4 [extracellular space]

71. Salmochelin S4 Fe III binding spontaneous
   Fe3+ + Salmochelin-S4 → Salmochelin-S4-Fe-III  (extracellular space)
   Genes: none (spontaneous)

72. Iron (II) transport via ABC system (periplasm)
   ATP [cytosol] + Fe2+ [periplasm] + H2O [cytosol] → ADP [cytosol] + Fe2+ [cytosol] + H+ [cytosol] + Phosphate [cytosol]
   Genes: feoB [STM3506] or (sitC [STM2863] and sitA [STM2861] and sitB [STM2862] and sitD [STM2864])

73. Magnesium (Mg+2) ABC transporter (ubtake, periplasm), EC 3.6.3.2
   ATP [cytosol] + H2O [cytosol] + Magnesium [periplasm] → ADP [cytosol] + H+ [cytosol] + Magnesium [cytosol] + Phosphate [cytosol]
   Genes: mgtA [STM4456] or mgtB [STM3763]

74. Sodium transport out via proton antiport (cytoplasm to periplasm)
   H+ [periplasm] + Sodium [cytosol] → H+ [cytosol] + Sodium [periplasm]
   Genes: chaA [STM1771] or mdfA [STM0866] or STM1556

75. Enterobactin hydrolase
   Enterochelin [periplasm] + H2O [cytosol] → 2-3-dihydroxybenzoylserine trimer [periplasm]
   Genes: iroE [STM2776]

76. 23dhbsz secretion
   2-3-dihydroxybenzoylserine trimer [periplasm] → 2-3-dihydroxybenzoylserine trimer [extracellular space]

77. 23dhbsz3 Fe III sequestration
   2-3-dihydroxybenzoylserine trimer + Fe3+ → 2-3-dihydroxybenzoylserine trimer-Fe-III  (extracellular space)
   Genes: none (spontaneous)

78. 23dhbsz3 Fe III import
   2-3-dihydroxybenzoylserine trimer-Fe-III [extracellular space] + H+ [periplasm] → 2-3-dihydroxybenzoylserine trimer-Fe-III [periplasm] + H+ [cytosol]
   Genes: (fepA [STM0585] or cirA [STM2199] or iroN [STM2777]) and exbD [STM3158] and tonB [STM1737] and exbB [STM3159]

79. 23dhbsz3 Fe III transport via ABC system periplasm
   ATP [cytosol] + 2-3-dihydroxybenzoylserine trimer-Fe-III [periplasm] + H2O [cytosol] → ADP [cytosol] + 2-3-dihydroxybenzoylserine trimer-Fe-III [cytosol] + H+ [cytosol] + Phosphate [cytosol]

80. Fe3dhbzs3 Fe III reduction and offloading
   FADH2 + 2 2-3-dihydroxybenzoylserine trimer-Fe-III → 2 2-3-dihydroxybenzoylserine trimer + FAD + 2 Fe2+ + 2 H+  (cytosol)
   Genes: iroD [STM2775] or fes [STM0586]

81. Fe3dhbzs3 Fe III reduction and offloading
   2 2-3-dihydroxybenzoylserine trimer-Fe-III + Reduced FMN → 2 2-3-dihydroxybenzoylserine trimer + 2 Fe2+ + FMN + 2 H+  (cytosol)
   Genes: iroD [STM2775] or fes [STM0586]

82. Fe3dhbzs3 Fe III reduction and offloading
   2 2-3-dihydroxybenzoylserine trimer-Fe-III + Reduced riboflavin → 2 2-3-dihydroxybenzoylserine trimer + 2 Fe2+ + 2 H+ + Riboflavin  (cytosol)
   Genes: iroD [STM2775] or fes [STM0586]

83. Salmochelin s4 hydrolase
   H2O + Salmochelin-S4 → Salmochelin-S2  (periplasm)
   Genes: iroE [STM2776]

84. Salmochelin s2 secretion
   Salmochelin-S2 [periplasm] → Salmochelin-S2 [extracellular space]

85. Salmochelin s2 Fe III sequestration
   Fe3+ + Salmochelin-S2 → Salmochelin-S2-Fe-III  (extracellular space)
   Genes: none (spontaneous)

86. Salmochelin s2 Fe III import
   H+ [periplasm] + Salmochelin-S2-Fe-III [extracellular space] → H+ [cytosol] + Salmochelin-S2-Fe-III [periplasm]
   Genes: iroN [STM2777]

87. Salmochelin s2 Fe III transport via ABC system periplasm
   ATP [cytosol] + H2O [cytosol] + Salmochelin-S2-Fe-III [periplasm] → ADP [cytosol] + H+ [cytosol] + Phosphate [cytosol] + Salmochelin-S2-Fe-III [cytosol]
   Genes: fepD [STM0592] and fepB [STM0594] and fepC [STM0590] and fepG [STM0591]

88. Salmochelin s2 Fe III reduction and offloading
   FADH2 + 2 Salmochelin-S2-Fe-III → FAD + 2 Fe2+ + 2 H+ + 2 Salmochelin-S2  (cytosol)
   Genes: iroD [STM2775]

89. Salmochelin s2 hydrolase
   H2O + Salmochelin-S2 → Salmochelin-S1 + Salmochelin-SX  (cytosol)
   Genes: iroD [STM2775]

90. Salmochelin s1 hydrolase
   H2O + Salmochelin-S1 → 2,3-dihydroxybenzoylserine + Salmochelin-SX  (cytosol)
   Genes: iroD [STM2775]

91. Salmochelin s2 Fe III reduction and offloading
   Reduced FMN + 2 Salmochelin-S2-Fe-III → 2 Fe2+ + FMN + 2 H+ + 2 Salmochelin-S2  (cytosol)
   Genes: iroD [STM2775]

92. Salmochelin s2 Fe III reduction and offloading
   Reduced riboflavin + 2 Salmochelin-S2-Fe-III → 2 Fe2+ + 2 H+ + Riboflavin + 2 Salmochelin-S2  (cytosol)
   Genes: iroD [STM2775]

93. Salmochelin s4 fe3 hydrolase
   H2O + Salmochelin-S4-Fe-III → Salmochelin-S2-Fe-III  (periplasm)
   Genes: iroE [STM2776]

94. Enterochelin transport (secretion periplasm)
   Enterochelin [periplasm] + H+ [periplasm] → Enterochelin [extracellular space] + H+ [cytosol]
   Genes: tolC [STM3186]

95. Enterobactin Fe(III) binding (spontaneous)
   Enterochelin + Fe3+ → Fe-enterobactin  (extracellular space)
   Genes: none (spontaneous)

96. Ferrioxamine Fe III reduction and offloading
   FADH2 + 2 Ferrioxamine-B-fe → FAD + 2 Fe2+ + 2 Ferrioxamine-B + 2 H+  (cytosol)
   Genes: ubiB [STM3979]

97. Ferrioxamine Fe III reduction and offloading
   2 Ferrioxamine-B-fe + Reduced FMN → 2 Fe2+ + 2 Ferrioxamine-B + FMN + 2 H+  (cytosol)
   Genes: ubiB [STM3979]

98. Ferrioxamine Fe III reduction and offloading
   2 Ferrioxamine-B-fe + Reduced riboflavin → 2 Fe2+ + 2 Ferrioxamine-B + 2 H+ + Riboflavin  (cytosol)
   Genes: ubiB [STM3979]

99. Ferrioxamine Fe III reduction and offloading
   FADH2 + 2 Ferrioxamine-E-fe → FAD + 2 Fe2+ + 2 Ferrioxamine-E + 2 H+  (cytosol)
   Genes: ubiB [STM3979]

100. Ferrioxamine Fe III reduction and offloading
   2 Ferrioxamine-E-fe + Reduced FMN → 2 Fe2+ + 2 Ferrioxamine-E + FMN + 2 H+  (cytosol)
   Genes: ubiB [STM3979]

101. Ferrioxamine Fe III reduction and offloading
   2 Ferrioxamine-E-fe + Reduced riboflavin → 2 Fe2+ + 2 Ferrioxamine-E + 2 H+ + Riboflavin  (cytosol)
   Genes: ubiB [STM3979]

102. Ferrioxamine Fe III reduction and offloading
   FADH2 + 2 Ferrioxamine-G-fe → FAD + 2 Fe2+ + 2 Ferrioxamine-G + 2 H+  (cytosol)
   Genes: ubiB [STM3979]

103. Ferrioxamine Fe III reduction and offloading
   2 Ferrioxamine-G-fe + Reduced FMN → 2 Fe2+ + 2 Ferrioxamine-G + FMN + 2 H+  (cytosol)
   Genes: ubiB [STM3979]

104. Ferrioxamine Fe III reduction and offloading
   2 Ferrioxamine-G-fe + Reduced riboflavin → 2 Fe2+ + 2 Ferrioxamine-G + 2 H+ + Riboflavin  (cytosol)
   Genes: ubiB [STM3979]

105. Ferric-dicitrate transport via ABC system (periplasm)
   ATP [cytosol] + Fe(III)hydroxamate [periplasm] + H2O [cytosol] → ADP [cytosol] + Fe(III)hydroxamate [cytosol] + H+ [cytosol] + Phosphate [cytosol]
   Genes: fhuC [STM0192] and fhuB [STM0194] and fhuD [STM0193]

106. Fe(III)hydroxamate reductase
   FADH2 + 2 Fe(III)hydroxamate → FAD + 2 Fe2+ + 2 Fe(III)hydoxamate, unloaded + 2 H+  (cytosol)

107. Fe(III)hydroxamate unloaded secretion
   Fe(III)hydoxamate, unloaded [cytosol] + H+ [periplasm] → Fe(III)hydoxamate, unloaded [periplasm] + H+ [cytosol]

108. Fe(III)hydroxamate unloaded secretion (extracellular)
   Fe(III)hydoxamate, unloaded [periplasm] + H+ [periplasm] → Fe(III)hydoxamate, unloaded [extracellular space] + H+ [cytosol]

109. Fe(III) hydroxamate Fe-loading reaction (spontaneaous)
   Fe3+ + Fe(III)hydoxamate, unloaded → Fe(III)hydroxamate  (extracellular space)
   Genes: none (spontaneous)

110. Fe(III)hydroxamate reductase
   2 Fe(III)hydroxamate + Reduced FMN → 2 Fe2+ + 2 Fe(III)hydoxamate, unloaded + FMN + 2 H+  (cytosol)

111. Fe(III)hydroxamate reductase
   2 Fe(III)hydroxamate + Reduced riboflavin → 2 Fe2+ + 2 Fe(III)hydoxamate, unloaded + 2 H+ + Riboflavin  (cytosol)

112. Cadmium (Cd+2) ABC transporter (periplasm), EC 3.6.3.3, 3.6.3.46
   ATP [cytosol] + Cadmium [cytosol] + H2O [cytosol] → ADP [cytosol] + Cadmium [periplasm] + H+ [cytosol] + Phosphate [cytosol]
   Genes: zntA [STM3576]

113. Cadmium (+2) transport in via permease (no H+)
   Cadmium [periplasm] → Cadmium [cytosol]
   Genes: ygiE [STM3190]

114. Cadmium (Cd+2) transport out via proton antiport (periplasm)
   Cadmium [cytosol] + H+ [periplasm] → Cadmium [periplasm] + H+ [cytosol]
   Genes: ybgR [STM0758] or yiiP [STM4061]

115. Cobalt (Co+2) ABC transporter (periplasm)
   ATP [cytosol] + Co2+ [cytosol] + H2O [cytosol] → ADP [cytosol] + Co2+ [periplasm] + H+ [cytosol] + Phosphate [cytosol]
   Genes: zntA [STM3576]

116. Cobalt transport in via permease (no H+)
   Co2+ [periplasm] → Co2+ [cytosol]
   Genes: ygiE [STM3190] or corA [STM3952]

117. Cobalt (Co+2) transport out via proton antiport (periplasm)
   Co2+ [cytosol] + H+ [periplasm] → Co2+ [periplasm] + H+ [cytosol]
   Genes: yiiP [STM4061] or ybgR [STM0758]

118. Cobalt II transport via ABC system periplasm I
   ATP [cytosol] + Co2+ [periplasm] + H2O [cytosol] → ADP [cytosol] + Co2+ [cytosol] + H+ [cytosol] + Phosphate [cytosol]
   Genes: cboQ [STM2021] and cbiM [STM2023] and cbiN [STM2022] and cbiO [STM2020]

119. Cobalt transport in via permease (no H+)
   Co2+ [periplasm] ⇌ Co2+ [cytosol]
   Genes: cbiM [STM2023] and cbiN [STM2022]

120. Potassium ABC transporter (periplasm), EC 3.6.3.10, 3.6.3.12
   ATP [cytosol] + H2O [cytosol] + Potassium [periplasm] → ADP [cytosol] + H+ [cytosol] + Potassium [cytosol] + Phosphate [cytosol]
   Genes: kdpB [STM0705] and kdpA [STM0706] and kdpC [STM0704]

121. Potassium transport out via proton antiport (periplasm)
   H+ [periplasm] + Potassium [cytosol] → H+ [cytosol] + Potassium [periplasm]
   Genes: chaA [STM1771] or kefB [STM3457] or kefC [STM0086] or mdfA [STM0866]

122. Potassium transport in via proton symport (periplasm)
   H+ [periplasm] + Potassium [periplasm] → H+ [cytosol] + Potassium [cytosol]
   Genes: kup [STM3880] or (trkA [STM3409] and sapD [STM1695] and trkH [STM3986])

123. Manganese (Mn+2) transport out via proton antiport (periplasm)
   H+ [periplasm] + Mn2+ [cytosol] → H+ [cytosol] + Mn2+ [periplasm]
   Genes: yiiP [STM4061] or ybgR [STM0758]

124. Manganese transport in via permease (no H+)
   Mn2+ [periplasm] → Mn2+ [cytosol]
   Genes: ygiE [STM3190]

125. Manganese Mn2 transport via ABC system periplasm, EC 3.6.3.35
   ATP [cytosol] + H2O [cytosol] + Mn2+ [periplasm] → ADP [cytosol] + H+ [cytosol] + Mn2+ [cytosol] + Phosphate [cytosol]
   Genes: sitC [STM2863] and sitA [STM2861] and sitB [STM2862] and sitD [STM2864]

126. Nickle (Ni+2) ABC transporter (periplasm), EC 3.6.3.24
   ATP [cytosol] + H2O [cytosol] + Nickel [cytosol] → ADP [cytosol] + H+ [cytosol] + Nickel [periplasm] + Phosphate [cytosol]
   Genes: zntA [STM3576]

127. Nickel transport via ABC system (uptake, periplasm), EC 3.6.3.24
   ATP [cytosol] + H2O [cytosol] + Nickel [periplasm] → ADP [cytosol] + H+ [cytosol] + Nickel [cytosol] + Phosphate [cytosol]
   Genes: mgtA [STM4456] or (STM1258 and STM1256 and STM1255 and STM1257 and STM1259)

128. Nickle (Ni+2) transport out via proton antiport (periplasm)
   H+ [periplasm] + Nickel [cytosol] → H+ [cytosol] + Nickel [periplasm]
   Genes: yiiP [STM4061] or ybgR [STM0758]

129. Nickel (+2) transport in via permease (no H+)
   Nickel [periplasm] → Nickel [cytosol]
   Genes: corA [STM3952] or nxiA [STM2783]

130. Nitrite transport in via proton symport, reversible (periplasm)
   H+ [periplasm] + Nitrite [periplasm] ⇌ H+ [cytosol] + Nitrite [cytosol]
   Genes: narK [STM1765] or nirC [STM3476]

131. Nitrate transport in via nitrite antiport (periplasm)
   Nitrite [cytosol] + Nitrate [periplasm] → Nitrite [periplasm] + Nitrate [cytosol]
   Genes: narK [STM1765] or narU [STM1576]

132. Zinc (Zn+2) ABC transporter, efflux (periplasm), EC 3.6.3.5
   ATP [cytosol] + H2O [cytosol] + Zinc [cytosol] → ADP [cytosol] + H+ [cytosol] + Phosphate [cytosol] + Zinc [periplasm]
   Genes: zntA [STM3576]

133. Zinc transport in via permease (no H+)
   Zinc [periplasm] → Zinc [cytosol]
   Genes: ygiE [STM3190]

134. Zinc (Zn+2) transport out via proton antiport (periplasm)
   H+ [periplasm] + Zinc [cytosol] → H+ [cytosol] + Zinc [periplasm]
   Genes: ybgR [STM0758] or yiiP [STM4061]

135. Zinc (Zn+2) transport via ABC system (periplasm), EC 3.6.3.5
   ATP [cytosol] + H2O [cytosol] + Zinc [periplasm] → ADP [cytosol] + H+ [cytosol] + Phosphate [cytosol] + Zinc [cytosol]
   Genes: znuB [STM1893] and znuA [STM1891] and znuC [STM1892_S]

Genes: chaA, yrbG, zntA, ybgR, yiiP, ygiE, yadQ, STM1490, corA, cueO, copA, STM0353, pspE, mntH, fepD, fepB, fepC, fepG, fhuC, fhuB, fhuD, kdpB, kdpA, kdpC, kup, trkA, sapD, trkH, kefB, kefC, mdfA, modB, modA, modC, cysU, cysA, cysP, cysW, sbp, nhaB, nhaA, amtB, narK, nirC, narU, pitA, pstC, pstA, pstB, pstS, znuB, znuA, znuC, cboQ, cbiM, cbiN, cbiO, mgtA, STM1258, STM1256, STM1255, STM1257, STM1259, feoB, sitC, sitA, sitB, sitD, mgtB, nxiA, STM1556, iroE, fepA, cirA, iroN, exbD, tonB, exbB, iroD, fes, tolC, iroB, ubiB

Subsystem: Inorganic Ion Transport and Metabolism